Fatty acid activation in an organism or community that the file does not name
Subsystem of SRR9206042.asm1 (Gibbons-Lab/2021_microbiome_course_data), a genome-scale metabolic model of an organism or community that the file does not name. It holds 5 reactions and 5 genes.
The model file names no subsystems; reactions are grouped by the subsystem or pathway that their identifiers have in BiGG, VMH, KEGG or MetaCyc, so a group may be only a fragment of its pathway.

1. Fatty acid  CoA ligase  hexadecanoate (FACOAL160), EC 6.2.1.3
   ATP + CoA + Hexadecanoate (n-C16:0) -> AMP + Palmitoyl-CoA (n-C16:0CoA) + Diphosphate  (cytosol)
   Genes: k141_44_121 or k141_46_116 or k141_48_32 or k141_57_73 or k141_8_50
   Rhea 30751, 30752; KEGG R01280; MetaNetX MNXR99153

2. Fatty acid  CoA ligase  hexadecenoate (FACOAL161)
   ATP + CoA + Hexadecenoate (n-C16:1) -> AMP + Hexadecenoyl-CoA (n-C16:1CoA) + Diphosphate  (cytosol)
   Genes: k141_44_121 or k141_46_116 or k141_48_32 or k141_57_73 or k141_8_50
   MetaNetX MNXR99156

3. Fatty acid  CoA ligase  octadecanoate (FACOAL180), EC 6.2.1.3
   ATP + CoA + Octadecanoate (n-C18:0) -> AMP + Diphosphate + Stearoyl-CoA (n-C18:0CoA)  (cytosol)
   Genes: k141_44_121 or k141_46_116 or k141_48_32 or k141_57_73
   Rhea 33615, 33616; MetaNetX MNXR99164

4. Fatty acid  CoA ligase  octadecenoate (FACOAL181)
   ATP + CoA + Octadecenoate (n-C18:1) -> AMP + Octadecenoyl-CoA (n-C18:1CoA) + Diphosphate  (cytosol)
   Genes: k141_44_121 or k141_46_116 or k141_48_32 or k141_57_73 or k141_8_50
   MetaNetX MNXR99168

5. Fatty-acid--CoA ligase (octanoate) (FACOAL80), EC 6.2.1.3
   ATP + CoA + Octanoate (n-C8:0) -> AMP + Octanoyl-CoA (n-C8:0CoA) + Diphosphate  (cytosol)
   Genes: k141_44_121 or k141_46_116 or k141_57_73
   Rhea 33631, 33632; MetaNetX MNXR99205